A KEGG organism pathway
Organism: Dehalococcoides mccartyi CBDB1 (Prokaryotes > Bacteria > Chloroflexota > Dehalococcoides)
The steps and any description are KEGG's general ones. This genome's genes are matched to them by orthology.

Reactions
* L-Formylkynurenine => L-Kynurenine. L-Formylkynurenine + H2O <=> Formate + L-Kynurenine (R01959, EC 3.5.1.9). Catalysed by arylformamidase: cbdbA626.
* Formylanthranilate => Anthranilate. Formylanthranilate + H2O <=> Formate + Anthranilate (R00988, EC 3.5.1.9). Catalysed by arylformamidase: cbdbA626.
* 5-Hydroxy-N-formylkynurenine => 5-Hydroxykynurenine. 5-Hydroxy-N-formylkynurenine + H2O <=> 5-Hydroxykynurenine + Formate (R04911, EC 3.5.1.9). Catalysed by arylformamidase: cbdbA626.

Name of this pathway: Tryptophan metabolism - Dehalococcoides mccartyi CBDB1
KEGG pathway deh00380
Class: Metabolism > Amino acid metabolism
